Cholesterol biosynthesis 2 in Homo sapiens
Subsystem of blankName (saracardoso/Metabolic_Models), a genome-scale metabolic model of Homo sapiens. It holds 4 reactions and 3 genes.

1. MAR01533, EC 1.3.1.72
   5alpha-cholesta-7,24-dien-3beta-ol + H+ + NADPH => lathosterol + NADP+  (cytosol)
   Genes: DHCR24
   Evidence: PMID 7946524
   KEGG R05703; MetaNetX MNXR109773, MNXR96690

2. MAR01557, EC 1.14.21.6
   H+ + lathosterol + NADH + O2 => 2 H2O + NAD+ + provitamin D3  (cytosol)
   Genes: SC5D
   Evidence: PMID 11731337, 7946524
   KEGG R07215; MetaNetX MNXR101245, MNXR110903

3. MAR01565, EC 1.3.1.21
   H+ + NADPH + provitamin D3 => cholesterol + NADP+  (cytosol)
   Genes: DHCR7
   Evidence: PMID 15670717, 7946524, 9465114
   KEGG R01456; MetaNetX MNXR107004, MNXR97384

4. MAR01558, EC 1.14.21.6
   H+ + lathosterol + NADPH + O2 => 2 H2O + NADP+ + provitamin D3  (cytosol)
   Genes: SC5D
   Evidence: PMID 11731337, 7946524
   KEGG R07215; MetaNetX MNXR101245, MNXR110903

Genes: DHCR24, SC5D, DHCR7